One subsystem of 521393.3 (emmamglass/ProbioticsAndWomensHealth), a genome-scale metabolic model of Actinomyces timonensis DSM 23838: 7 reactions and 3 genes.
The model file names no subsystems; reactions are grouped by the subsystem or pathway that their identifiers have in BiGG, VMH, KEGG or MetaCyc, so a group may be only a fragment of its pathway.
The model names genes by KEGG entries, such as kal:KALB_8280. These are probably homologs, not this organism's own genes.

reaction | equation | compartment | EC | gene rule | PMID
cis-2-Methyl-5-isopropylhexa-2,5-dienoyl-CoA hydro-lyase | cis-2-Methyl-5-isopropylhexa-2,5-dienoyl-CoA + H2O <-> 3-Hydroxy-2,6-dimethyl-5-methylene-heptanoyl-CoA | cytosol | 4.2.1.17 | kal:KALB_8280 | -
trans-2-Methyl-5-isopropylhexa-2,5-dienoyl-CoA hydro-lyase | trans-2-Methyl-5-isopropylhexa-2,5-dienoyl-CoA + H2O <-> 3-Hydroxy-2,6-dimethyl-5-methylene-heptanoyl-CoA | cytosol | 4.2.1.17 | kal:KALB_8280 | -
4-isopropenyl-7-methyloxepan-2-one lactonohydrolase | (4S,7R)-4-Isopropenyl-7-methyl-2-oxo-oxepanone + H2O -> (3S)-6-Hydroxy-3-isopropenyl-heptanoate + H+ | cytosol | 3.1.1.83 | bper:BN118_1709 | -
limonene,NADPH:oxygen oxidoreductase | (+)-Limonene + NADPH + O2 + H+ -> Limonene oxide + H2O + NADP | cytosol | 1.14.13.107 | amyb:BKN51_26440 | -
(S)-limonene,NADH:oxygen oxidoreductase | Limonene + NADH + O2 + H+ -> (4S)-Limonene-1,2-epoxide + H2O + NAD | cytosol | 1.14.13.107 | amyb:BKN51_26440 | -
Limonene 1,2-Monooxygenase | NADH + O2 + H+ + (+)-Limonene -> H2O + NAD + Limonene oxide | cytosol | 1.14.13.107 | amyb:BKN51_26440 | -
(S)-limonene,NADPH:oxygen oxidoreductase | NADPH + O2 + H+ + Limonene -> H2O + NADP + (4S)-Limonene-1,2-epoxide | cytosol | 1.14.13.107 | amyb:BKN51_26440 | -

Genes: kal:KALB_8280, bper:BN118_1709, amyb:BKN51_26440

Subsystem: Limonene and pinene degradation